Ubiquinone and other terpenoid-quinone biosynthesis in Clostridium stercorarium subsp. stercorarium (strain ATCC 35414 / DSM 8532 / NCIMB 11754)
Subsystem of Path2Models BMID000000142170, a genome-scale metabolic model of Clostridium stercorarium subsp. stercorarium (strain ATCC 35414 / DSM 8532 / NCIMB 11754). It holds 1 reaction and 2 genes.
The model assigns no subsystems; reactions are grouped by the KEGG pathway of their KEGG reaction, so a group may be only a fragment of its pathway. Arrows are two-way because the pipeline did not curate directions.

1. L-tyrosine:2-oxoglutarate aminotransferase, EC 2.6.1.1, 2.6.1.5, 2.6.1.57, 2.6.1.9
   2-oxoglutarate + L-tyrosine zwitterion <-> 3-(4-hydroxyphenyl)pyruvate + L-glutamate  (intracellular)
   Genes: Cst_c02760 or Cst_c24810

Genes: Cst_c02760, Cst_c24810